AGORA2 Streptococcus pneumoniae GA43380: CoA synthesis
Organism: Streptococcus pneumoniae GA43380
9 reactions and 8 genes.

reaction | equation | compartment | EC | gene rule | PMID
acyl-carrier protein synthase | apoprotein + CoA -> acyl carrier protein + H+ + adenosine 3,5-bismonophosphate(4-) | cytosol | 2.7.8.7 | SPAR78_RS11010 | -
2 dehydropantoate 2 reductase | 2-Dehydropantoate + H+ + NADPH <-> NADP+ + (R)-Pantoate | cytosol | 1.1.1.169 | SPAR78_RS05605 | -
Pantothenate Kinase | ATP + (R)-Pantothenate -> D-4-Phosphopantothenate + ADP + H+ | cytosol | 2.7.1.33 | 760819.3.812_7.peg | -
Phosphopantothenate-Cysteine Ligase | D-4-Phosphopantothenate + ATP + L-cysteine -> N-((R)-4-Phosphopantothenoyl)-L-cysteine + AMP + H+ + Diphosphate | cytosol | 6.3.2.-, 6.3.2.5 | SPAR78_RS09225 | -
Phosphopantothenoylcysteine Decarboxylase | N-((R)-4-Phosphopantothenoyl)-L-cysteine + H+ -> CO2 + Pantetheine 4-phosphate | cytosol | 4.1.1.36 | 760819.3.1219.peg | -
Phosphopantetheine Adenylyltransferase (Ec 2.7.7.3) | ATP + H+ + Pantetheine 4-phosphate -> Dephospho-CoA + Diphosphate | cytosol | - | 760819.3.1886_15.peg | -
Dephospho Coenzyme A Kinase | ATP + Dephospho-CoA -> ADP + CoA + H+ | cytosol | 2.7.1.24 | 760819.3.974_12.peg | -
ATP:Pantothenate 4-Phosphotransferase | ATP + pantetheine <-> ADP + H+ + Pantetheine 4-phosphate | cytosol | 2.7.1.33 | 760819.3.812_7.peg | -
(R)-4-Phosphopantothenate:L-Cysteine Ligase Ec:6.3.2.5 | D-4-Phosphopantothenate + CTP + L-cysteine -> N-((R)-4-Phosphopantothenoyl)-L-cysteine + CMP + H+ + Diphosphate | cytosol | 6.3.2.5 | 760819.3.1218.peg | -

Genes: SPAR78_RS11010, 760819.3.974_12.peg, SPAR78_RS05605, 760819.3.812_7.peg, 760819.3.1219.peg, SPAR78_RS09225, 760819.3.1886_15.peg, 760819.3.1218.peg